iRC1080 (opencobra/m_model_collection): Drug metabolism - cytochrome P450
Organism: an organism or community that the file does not name
11 reactions and 6 genes.
The model file names no subsystems; reactions are grouped by the subsystem or pathway that their identifiers have in BiGG, VMH, KEGG or MetaCyc, so a group may be only a fragment of its pathway.

1. citalopram demethylase
   Citalopram + O2 → H+ + Formate + Demethylcitalopram  (cytosol)
   Genes: CRv4_Au5.s7.g14253.t1 or CRv4_Au5.s7.g14520.t1 or CRv4_Au5.s7.g14521.t1

2. demethylcitalopram demethylase
   O2 + Demethylcitalopram → H+ + Formate + Didemethylcitalopram  (cytosol)
   Genes: CRv4_Au5.s7.g14253.t1 or CRv4_Au5.s7.g14520.t1 or CRv4_Au5.s7.g14521.t1

3. didemethylcitalopram:oxygen oxidoreductase (deaminating), EC 1.4.3.4
   H2O + O2 + Didemethylcitalopram → Citalopram aldehyde + Ammonium + Hydrogen peroxide  (cytosol)
   Genes: CRv4_Au5.s9.g15260.t1

4. citalopram aldehyde:oxygen oxidoreductase, EC 1.2.3.1
   H2O + Citalopram aldehyde + O2 → Citalopram propionic acid + H+ + Hydrogen peroxide  (cytosol)
   Genes: CRv4_Au5.s18.g7940.t1

5. demethylcitalopram:oxygen oxidoreductase (deaminating), EC 1.4.3.4
   H2O + O2 + Demethylcitalopram → Citalopram aldehyde + Methylamine + Hydrogen peroxide  (cytosol)
   Genes: CRv4_Au5.s9.g15260.t1

6. citalopram monooxygenase
   Citalopram + O2 + NADH → H2O + NAD+ + Citalopram N-oxide  (cytosol)
   Genes: CRv4_Au5.s7.g14253.t1 or CRv4_Au5.s7.g14520.t1 or CRv4_Au5.s7.g14521.t1

7. citalopram:oxygen oxidoreductase (deaminating)
   H2O + Citalopram + O2 → Citalopram aldehyde + dimethylamine + Hydrogen peroxide  (cytosol)
   Genes: CRv4_Au5.s9.g15260.t1

8. lidocaine amidohydrolase, EC 3.1.1.1
   Lidocaine + H2O → N,N-Diethylglycine + 2,6-Dimethylaniline + H+  (extra-organism)
   Genes: CRv4_Au5.s3.g10440.t1

9. lidocaine demethylase
   2 O2 + Lidocaine → 2 H+ + 2 Formate + Monoethylglycinexylidide  (cytosol)
   Genes: CRv4_Au5.s7.g14253.t1 or CRv4_Au5.s7.g14520.t1 or CRv4_Au5.s7.g14521.t1

10. lidocaine monooxygenase, EC 1.14.13.-, 1.14.14.1
   O2 + NADPH + H+ + Lidocaine → H2O + NADP+ + 3-Hydroxylidocaine  (cytosol)
   Genes: CRv4_Au5.s7.g14253.t1 or CRv4_Au5.s7.g14520.t1 or CRv4_Au5.s7.g14521.t1

11. monoethylglycinexylidide amidohydrolase, EC 3.1.1.1
   Monoethylglycinexylidide + H2O → 2,6-Dimethylaniline + H+ + N-Ethylglycine  (extra-organism)
   Genes: CRv4_Au5.s3.g10440.t1